blankName (JBiaggi/GECKO): One carbon pool by folate
Organism: Yarrowia lipolytica CLIB122
29 reactions and 11 genes.

- ATP + 5-formyltetrahydrofolic acid + 0.655062 prot_Q6CAN2 => ADP + 5,10-methenyl-THF + phosphate in the cytoplasm. 5-formethyltetrahydrofolate cyclo-ligase, encoded by YALI0D01309g.
- 5,10-methenyl-THF + H2O + 5.84846 prot_F2Z650 => H+_p+1 + 10-formyl-THF in the cytoplasm. methenyltetrahydrofolate cyclohydrolase, encoded by YALI0E01056g.
- H+_p+1 + 10-formyl-THF + 5.00624 prot_F2Z650 => 5,10-methenyl-THF + H2O in the cytoplasm. methenyltetrahydrofolate cyclohydrolase (reversible), encoded by YALI0E01056g.
- 5,10-methenyl-THF + H2O + 3.29289 prot_Q6BZU8 => H+_p+1 + 10-formyl-THF in the cytoplasm. methenyltetrahydrofolate cyclohydrolase, encoded by YALI0F30745g.
- H+_p+1 + 10-formyl-THF + 2.67028 prot_Q6BZU8 => 5,10-methenyl-THF + H2O in the cytoplasm. methenyltetrahydrofolate cyclohydrolase (reversible), encoded by YALI0F30745g.
- 5,10-methenyl-THF + NADPH + 5.84846 prot_F2Z650 => 5,10-methylenetetrahydrofolate + NADP(+) in the cytoplasm. methylenetetrahydrofolate dehydrogenase (NADP) (reversible), encoded by YALI0E01056g.
- NAD + 5,10-methylenetetrahydrofolate + 1.2139 prot_Q6CEX7 => H+_p+1 + NADH + 5,10-methenyl-THF in the cytoplasm. methylenetetrahydrofolate dehydrogenase (NAD), encoded by YALI0B12078g.
- 2 H+_p+1 + 5,10-methylenetetrahydrofolate + NADPH + 16.5949 prot_Q6CEM7 => 5-methyltetrahydrofolate + NADP(+) in the cytoplasm. 5,10-methylenetetrahydrofolate reductase (NADPH), encoded by YALI0B14465g.
- 5,10-methylenetetrahydrofolate + NADP(+) + 4.97785 prot_F2Z650 => 5,10-methenyl-THF + NADPH in the cytoplasm. methylenetetrahydrofolate dehydrogenase (NADP), encoded by YALI0E01056g.
- 5,10-methenyl-THF + NADPH + 3.29289 prot_Q6BZU8 => 5,10-methylenetetrahydrofolate + NADP(+) in the cytoplasm. methylenetetrahydrofolate dehydrogenase (NADP) (reversible), encoded by YALI0F30745g.
- 5,10-methylenetetrahydrofolate + NADP(+) + 2.54463 prot_Q6BZU8 => 5,10-methenyl-THF + NADPH in the cytoplasm. methylenetetrahydrofolate dehydrogenase (NADP), encoded by YALI0F30745g.
- 5,10-methenyl-THF + H2O + 5-phospho-ribosyl-glycineamide + 59.5642 prot_A0A1D8ND08 => 2 H+_p+1 + 5'-phosphoribosyl-N-formylglycineamide + THF in the cytoplasm. phosphoribosylglycinamide formyltransferase 1, encoded by YALI1D03865g.
- 2 H+_p+1 + 5,10-methylenetetrahydrofolate + NADPH + 5.27524 prot_Q6CG63 => 5-methyltetrahydrofolate + NADP(+) in the cytoplasm. 5,10-methylenetetrahydrofolate reductase (NADPH), encoded by YALI0B00572g.
- NADP(+) + dihydrofolic acid + 26.6162 prot_Q6CBD9 => H+_p+1 + NADPH + THF in the cytoplasm. dihydrofolate:NADP+ oxidoreductase, encoded by YALI0C19712g. Closed in the default model.
- ATP + formate + THF + 4.57758 prot_F2Z650 => ADP + phosphate + 10-formyl-THF in the cytoplasm. formate-tetrahydrofolate ligase, encoded by YALI0E01056g.
- ATP + formate + THF + 4.96496 prot_Q6BZU8 => ADP + phosphate + 10-formyl-THF in the cytoplasm. formate-tetrahydrofolate ligase, encoded by YALI0F30745g.
- H2O [mitochondrion] + 5,10-methenyl-THF [mitochondrion] + 30.0972 prot_Q6C340 [cytoplasm] => H+_p+1 [mitochondrion] + 5-formyltetrahydrofolic acid [mitochondrion]. tetrahydrofolate aminomethyltransferase, encoded by YALI0F02849g.
- H+_p+1 [mitochondrion] + 10-formyl-THF [mitochondrion] + 5.00624 prot_F2Z650 [cytoplasm] => H2O [mitochondrion] + 5,10-methenyl-THF [mitochondrion]. methenyltetrahydrifikate cyclohydrolase (reversible), encoded by YALI0E01056g.
- H2O [mitochondrion] + 5,10-methenyl-THF [mitochondrion] + 5.84846 prot_F2Z650 [cytoplasm] => H+_p+1 [mitochondrion] + 10-formyl-THF [mitochondrion]. methenyltetrahydrifikate cyclohydrolase, encoded by YALI0E01056g.
- H+_p+1 [mitochondrion] + 10-formyl-THF [mitochondrion] + 2.67028 prot_Q6BZU8 [cytoplasm] => H2O [mitochondrion] + 5,10-methenyl-THF [mitochondrion]. methenyltetrahydrifikate cyclohydrolase (reversible), encoded by YALI0F30745g.
- H2O [mitochondrion] + 5,10-methenyl-THF [mitochondrion] + 3.29289 prot_Q6BZU8 [cytoplasm] => H+_p+1 [mitochondrion] + 10-formyl-THF [mitochondrion]. methenyltetrahydrifikate cyclohydrolase, encoded by YALI0F30745g.
- 10-formyl-THF [mitochondrion] + Met-tRNA(Met)_C20H30N6O11PSR(C5H8O6PR)n [mitochondrion] + 3.46144 prot_Q6C2L5 [cytoplasm] => THF [mitochondrion] + H+_p+1 [mitochondrion] + fMet-tRNA(fMet) [mitochondrion]. methionyl-tRNA formyltransferase, encoded by YALI0F06820g.
- THF [mitochondrion] + ATP [mitochondrion] + formate [mitochondrion] + 4.57758 prot_F2Z650 [cytoplasm] => ADP [mitochondrion] + 10-formyl-THF [mitochondrion] + phosphate [mitochondrion]. formate-tetrahydrofolate ligase, encoded by YALI0E01056g.
- THF [mitochondrion] + ATP [mitochondrion] + formate [mitochondrion] + 4.96496 prot_Q6BZU8 [cytoplasm] => ADP [mitochondrion] + 10-formyl-THF [mitochondrion] + phosphate [mitochondrion]. formate-tetrahydrofolate ligase, encoded by YALI0F30745g.
- NADPH [mitochondrion] + 5,10-methenyl-THF [mitochondrion] + 5.84846 prot_F2Z650 [cytoplasm] => 5,10-methylenetetrahydrofolate [mitochondrion] + NADP(+) [mitochondrion]. methylenetetrahydrofolate dehydrogenase (NADP) (reversible), encoded by YALI0E01056g.
- 5,10-methylenetetrahydrofolate [mitochondrion] + NADP(+) [mitochondrion] + 4.97785 prot_F2Z650 [cytoplasm] => NADPH [mitochondrion] + 5,10-methenyl-THF [mitochondrion]. methylenetetrahydrofolate dehydrogenase (NADP), encoded by YALI0E01056g.
- NADPH [mitochondrion] + 5,10-methenyl-THF [mitochondrion] + 3.29289 prot_Q6BZU8 [cytoplasm] => 5,10-methylenetetrahydrofolate [mitochondrion] + NADP(+) [mitochondrion]. methylenetetrahydrofolate dehydrogenase (NADP) (reversible), encoded by YALI0F30745g.
- 5,10-methylenetetrahydrofolate [mitochondrion] + NADP(+) [mitochondrion] + 2.54463 prot_Q6BZU8 [cytoplasm] => NADPH [mitochondrion] + 5,10-methenyl-THF [mitochondrion]. methylenetetrahydrofolate dehydrogenase (NADP), encoded by YALI0F30745g.
- NADP(+) [mitochondrion] + dihydrofolic acid [mitochondrion] + 2.04856 prot_Q6CC38 [cytoplasm] => THF [mitochondrion] + NADPH [mitochondrion] + H+_p+1 [mitochondrion]. dihydrofolate:NADP+ oxidoreductase, encoded by YALI0C12771g. Closed in the default model.